M_xanthus_model_V5_2 (BondonMickael/M_xanthus-E_coli-Predation): Glycerolipid metabolism
Organism: an organism or community that the file does not name
4 reactions and 18 genes.
The model file names no subsystems; reactions are grouped by the subsystem or pathway that their identifiers have in BiGG, VMH, KEGG or MetaCyc, so a group may be only a fragment of its pathway.

1. ATP:glycerol 3-phosphotransferase (rxn00615_c), EC 2.7.1.30
   ATP + Glycerol → ADP + Glycerol-3-phosphate + H+  (cytosol)
   Genes: MXAN_6771

2. Glycerol:NAD+ oxidoreductase (rxn00763_c), EC 1.1.1.-, 1.1.1.72, 1.1.1.1, 1.1.1.21
   Glycerol + NAD ⇌ D-Glyceraldehyde + H+ + NADH  (cytosol)
   Genes: MXAN_0456 and MXAN_7323 and MXAN_5629 and MXAN_2314 and MXAN_6791 and MXAN_2282 and MXAN_4266 and MXAN_2881

3. D-Glyceraldehyde:NAD+ oxidoreductase (rxn01286_c), EC 1.2.1.3
   D-Glyceraldehyde + H2O + NAD → Glycerate + 2 H+ + NADH  (cytosol)
   Genes: (MXAN_0625 and MXAN_6986 and MXAN_2841 and MXAN_7391 and MXAN_5040 and MXAN_0626 and MXAN_2844) or (MXAN_2841 and MXAN_2844 and MXAN_2326)

4. ATP:glycerone phosphotransferase (rxn00744_c), EC 2.7.1.29
   ATP + Glycerone → ADP + Glycerone-phosphate + H+  (cytosol)
   Genes: MXAN_0618 or MXAN_0618

Genes: MXAN_6771, MXAN_0456, MXAN_7323, MXAN_5629, MXAN_2314, MXAN_6791, MXAN_2282, MXAN_4266, MXAN_2881, MXAN_0618, MXAN_0625, MXAN_6986, MXAN_2841, MXAN_7391, MXAN_5040, MXAN_0626, MXAN_2844, MXAN_2326